Pyruvate metabolism in an organism or community that the file does not name
Subsystem of iCW773_rump (kaistsystemsbiology/MEResource), a genome-scale metabolic model of an organism or community that the file does not name. It holds 7 reactions and 9 genes.
The model file names no subsystems; reactions are grouped by the subsystem or pathway that their identifiers have in BiGG, VMH, KEGG or MetaCyc, so a group may be only a fragment of its pathway.

1. acetate kinase, EC 2.7.2.1, 2.7.2.15
   Acetate + ATP <-> Acetyl phosphate + ADP  (cytoplasm)
   Genes: cg3047

2. phosphotransacetylase, EC 2.3.1.8
   Acetyl-CoA + Phosphate <-> Acetyl phosphate + CoA  (cytoplasm)
   Genes: cg3048

3. alcohol dehydrogenase (ethanol), EC 1.1.1.1, 1.1.1.71
   Ethanol + NAD+ <-> Acetaldehyde + H+ + NADH  (cytoplasm)
   Genes: cg3107 or cg0273

4. acetaldehyde dehydrogenase (acetylating), EC 1.2.1.10
   Acetaldehyde + CoA + NAD+ <-> Acetyl-CoA + H+ + NADH  (cytoplasm)
   Genes: cg0387

5. Formate-hydrogen lyase
   Formate + H+ -> CO2 + H2  (cytoplasm)
   Genes: cg1707 and cg2841 and cg2587 Closed in the default model.

6. D-lactate dehydrogenase, EC 1.1.1.28
   D-Lactate + NAD+ <-> H+ + NADH + Pyruvate  (cytoplasm)
   Genes: cg1027

7. oxaloacetate decarboxylase, EC 1.1.1.38, 1.1.1.40, 4.1.1.3
   H+ + Oxaloacetate -> CO2 + Pyruvate  (cytoplasm)